# RNA polymerase - Streptomyces sp. CCM_MD2014
KEGG pathway strd03020
Organism: Streptomyces sp. CCM_MD2014 (Prokaryotes > Bacteria > Actinomycetota > Streptomyces)
Derived from the reference map by orthology, which does not show that the pathway is active here.
Class: Genetic Information Processing > Transcription

## Genes
* NI25_15760: DNA-directed RNA polymerase subunit beta [K03043; EC 2.7.7.6]
* NI25_15755: DNA-directed RNA polymerase subunit beta' [K03046; EC 2.7.7.6]
* NI25_15300: DNA-directed RNA polymerase subunit alpha [K03040; EC 2.7.7.6]
* NI25_31820: DNA-directed RNA polymerase subunit omega [K03060; EC 2.7.7.6]
